Halomonas_RAST (EnuhBlaise/Halomonas-elongata-Genome-Scale-Model): Butanoate metabolism
Organism: an organism or community that the file does not name
4 reactions and 3 genes.
The model file names no subsystems; reactions are grouped by the subsystem or pathway that their identifiers have in BiGG, VMH, KEGG or MetaCyc, so a group may be only a fragment of its pathway.

- NAD+ + R R 2 3 Butanediol <-> H+ + NADH + R Acetoin in the cytosol. R R  butanediol dehydrogenase (EC 1.1.1.4), encoded by fig_6666666_879901_peg_2952.
- NAD+ + R Acetoin -> H+ + NADH + Diacetyl in the cytosol. Acetoin dehydrogenase (EC 1.1.1.303), encoded by fig_6666666_879901_peg_338.
- NADP+ + R Acetoin -> H+ + NADPH + Diacetyl in the cytosol. Acetoin dehydrogenase, encoded by fig_6666666_879901_peg_338.
- CO2 + H2O <-> H+ + Bicarbonate in the cytosol. HCO3 equilibration reaction (EC 4.2.1.1), encoded by fig_6666666_879901_peg_197 (can also be spontaneous).

Genes: fig_6666666_879901_peg_338, fig_6666666_879901_peg_2952, fig_6666666_879901_peg_197